# Cardiolipin Biosynthesis CL(18:2(9Z,12Z)/16:0/18:2(9Z,12Z)/22:5(4Z,7Z,10Z,13Z,16Z)) (SMP0079471, PW080487)

Organism: Bos taurus
Category: Metabolic
Propagated by homology from PW030150

## Summary
Cardiolipin (CL) is an important component of the inner mitochondrial membrane where it constitutes about 20% of the total lipid composition. It is essential for the optimal function of numerous enzymes that are involved in mitochondrial energy metabolism. (Wikipedia) Cardiolipin biosynthesis occurs mainly in the mitochondria, but there also exists an alternative synthesis route for CDP-diacylglycerol that takes place in the endoplasmic reticulum. This second route may supplement this pathway. All membrane-localized enzymes are coloured dark green in the image. First, dihydroxyacetone phosphate (or glycerone phosphate) from glycolysis is used by the cytosolic enzyme glycerol-3-phosphate dehydrogenase [NAD(+)] to synthesize sn-glycerol 3-phosphate. Second, the mitochondrial outer membrane enzyme glycerol-3-phosphate acyltransferase esterifies an acyl-group to the sn-1 position of sn-glycerol 3-phosphate to form 1-acyl-sn-glycerol 3-phosphate (lysophosphatidic acid or LPA). Third, the enzyme 1-acyl-sn-glycerol-3-phosphate acyltransferase converts LPA into phosphatidic acid (PA or 1,2-diacyl-sn-glycerol 3-phosphate) by esterifying an acyl-group to the sn-2 position of the glycerol backbone. PA is then transferred to the inner mitochondrial membrane to continue cardiolipin synthesis. Fourth, magnesium-dependent phosphatidate cytidylyltransferase catalyzes the conversion of PA into CDP-diacylglycerol. Fifth, CDP-diacylglycerol--glycerol-3-phosphate 3-phosphatidyltransferase synthesizes phosphatidylglycerophosphate (PGP). Sixth, phosphatidylglycerophosphatase and protein-tyrosine phosphatase dephosphorylates PGP to form phosphatidylglycerol (PG). Last, cardiolipin synthase catalyzes the synthesis of cardiolipin by transferring a phosphatidyl group from a second CDP-diacylglycerol to PG. It requires a divalent metal cation cofactor.

## Reactions and transport
1. NADH + Dihydroxyacetone phosphate + Hydrogen Ion => NAD + Glycerol 3-phosphate; enzyme: Glycerol-3-phosphate dehydrogenase [NAD(+)], cytoplasmic (GPD1)
2. Linoleoyl-CoA + Glycerol 3-phosphate => Coenzyme A + LPA(18:2(9Z,12Z)/0:0); enzyme: Dihydroxyacetone phosphate acyltransferase (GNPAT)
3. Palmityl-CoA + LPA(18:2(9Z,12Z)/0:0) => Coenzyme A + PA(18:2(9Z,12Z)/16:0); enzyme: 1-acyl-sn-glycerol-3-phosphate acyltransferase delta (AGPAT4)
4. Transport: PA(18:2(9Z,12Z)/16:0) [Mitochondrial Outer Membrane] => PA(18:2(9Z,12Z)/16:0) [Mitochondrial Inner Membrane]
5. Cytidine triphosphate + PA(18:2(9Z,12Z)/16:0) => CDP-DG(18:2(9Z,12Z)/16:0) + Pyrophosphate; enzyme: Phosphatidate cytidylyltransferase 2 (CDS2); EC 2.7.7.41
6. CDP-DG(18:2(9Z,12Z)/16:0) + Glycerol 3-phosphate => Cytidine monophosphate + PGP(18:2(9Z,12Z)/16:0); enzyme: CDP-diacylglycerol--glycerol-3-phosphate 3-phosphatidyltransferase, mitochondrial (PGS1); EC 2.7.8.5
7. Water + PGP(18:2(9Z,12Z)/16:0) => PG(18:2(9Z,12Z)/16:0) + Phosphate; enzyme: Protein tyrosine phosphatase, mitochondrial 1 (PTPMT1)
8. PG(18:2(9Z,12Z)/16:0) + CDP-DG(18:2(9Z,12Z)/22:5(4Z,7Z,10Z,13Z,16Z)) => Cytidine monophosphate + CL(18:2(9Z,12Z)/16:0/18:2(9Z,12Z)/22:5(4Z,7Z,10Z,13Z,16Z)); enzyme: CRLS1 protein (CRLS1)

## Linked pathways
Glycolysis via Dihydroxyacetone phosphate

## Proteins
Glycerol-3-phosphate dehydrogenase [NAD(+)], cytoplasmic (GPD1, Q5EA88); Phosphatidate cytidylyltransferase 2 (CDS2, A0JNC1); Dihydroxyacetone phosphate acyltransferase (GNPAT, A4IF87); CDP-diacylglycerol--glycerol-3-phosphate 3-phosphatidyltransferase, mitochondrial (PGS1, Q2KJ28); CRLS1 protein (CRLS1, A5PJS7); Protein tyrosine phosphatase, mitochondrial 1 (PTPMT1, Q2NKZ7); 1-acyl-sn-glycerol-3-phosphate acyltransferase delta (AGPAT4, Q5E9R2)

## Metabolites
CDP-DG(18:2(9Z,12Z)/16:0); CDP-DG(18:2(9Z,12Z)/22:5(4Z,7Z,10Z,13Z,16Z)); CL(18:2(9Z,12Z)/16:0/18:2(9Z,12Z)/22:5(4Z,7Z,10Z,13Z,16Z)); Coenzyme A; Cytidine monophosphate; Cytidine triphosphate; Dihydroxyacetone phosphate; Glycerol 3-phosphate; Hydrogen Ion; LPA(18:2(9Z,12Z)/0:0); Linoleoyl-CoA; NAD; NADH; PA(18:2(9Z,12Z)/16:0); PG(18:2(9Z,12Z)/16:0); PGP(18:2(9Z,12Z)/16:0); Palmityl-CoA; Phosphate; Pyrophosphate; Water

## References
PMID 22409430